matlab_r5 (LabFisUFV/lista-GEM): Vitamin B6 metabolism
Organism: an organism or community that the file does not name
8 reactions and 4 genes.
The model file names no subsystems; reactions are grouped by the subsystem or pathway that their identifiers have in BiGG, VMH, KEGG or MetaCyc, so a group may be only a fragment of its pathway.

1. 4-hydroxy-L-threonine synthase, EC 4.2.3.1
   4-(phosphonooxy)-L-threonine + H2O -> 4-hydroxy-L-threonine + phosphate  (cytoplasm)
   Genes: ODQ70948.1
   Note: Included by getModelFromHomology

2. phosphoserine transaminase, EC 2.6.1.52
   3-phospho-hydroxypyruvate + L-glutamate -> 2-oxoglutarate + 3-phospho-serine  (cytoplasm)
   Genes: ODQ72647.1
   Note: Included by getModelFromHomology

3. pyridoxamine 5'-phosphate oxidase, EC 1.4.3.5
   H2O + oxygen + pyridoxamine 5'-phosphate -> ammonium + hydrogen peroxide + pyridoxal 5'-phosphate  (cytoplasm)
   Genes: ODQ75425.1
   Note: Included by getModelFromHomology

4. pyridoxine 5'-phosphate oxidase, EC 1.4.3.5
   oxygen + pyridoxine 5'-phosphate <-> hydrogen peroxide + pyridoxal 5'-phosphate  (cytoplasm)
   Genes: ODQ75425.1
   Note: Included by getModelFromHomology

5. pyridoxine oxidase, EC 1.4.3.5
   oxygen + pyridoxine -> hydrogen peroxide + pyridoxal  (cytoplasm)
   Genes: ODQ75425.1
   Note: Included by getModelFromHomology

6. pyridoxal oxidase, EC 1.4.3.5
   ammonium + 2 H2O + 0.5 oxygen + pyridoxal -> 2 hydrogen peroxide + pyridoxamine  (cytoplasm)
   Genes: ODQ75425.1
   Note: Included by getModelFromHomology

7. threonine synthase, EC 4.2.3.1
   H2O + O-phospho-L-homoserine -> L-threonine + phosphate  (cytoplasm)
   Genes: ODQ70948.1
   Note: Included by getModelFromHomology

8. pyridoxine kinase, EC 2.7.1.35
   ATP + pyridoxine -> ADP + H+ + pyridoxine 5'-phosphate  (cytoplasm)
   Genes: ODQ75807.1
   Note: Included by getModelFromHomology